# Polyketide sugar unit biosynthesis - Gordonia sp. X0973
KEGG pathway goo00523
Organism: Gordonia sp. X0973 (Prokaryotes > Bacteria > Actinomycetota > Gordonia)
Projected from a reference pathway through KEGG orthologs, so not all of it need apply to this organism.
Only part of this genome's gene assignments is listed here.
Class: Metabolism > Metabolism of terpenoids and polyketides

[dTDP-L-Rha biosynthesis, Glc-1P => dTDP-L-Rha (module M00793, complete in this genome)]
1) D-Glucose 1-phosphate => dTDP-glucose. dTTP + D-Glucose 1-phosphate <=> Diphosphate + dTDP-glucose (R02328, EC 2.7.7.24). Catalysed by glucose-1-phosphate thymidylyltransferase: rfbA (HUN08_01905).
2) dTDP-glucose => dTDP-4-oxo-6-deoxy-D-glucose. dTDP-glucose <=> dTDP-4-oxo-6-deoxy-D-glucose + H2O (R06513, EC 4.2.1.46). Catalysed by dTDP-glucose 4,6-dehydratase: rfbB (HUN08_01900).
3) dTDP-4-oxo-6-deoxy-D-glucose => dTDP-4-dehydro-beta-L-rhamnose. Reaction R06514.
4) dTDP-4-dehydro-beta-L-rhamnose => dTDP-L-rhamnose. dTDP-L-rhamnose + NADP+ <=> dTDP-4-dehydro-beta-L-rhamnose + NADPH + H+ (R02777, EC 1.1.1.133). Catalysed by dTDP-4-dehydrorhamnose reductase: rfbD (HUN08_06035).

[Modules complete in this genome]
- dTDP-L-Rha biosynthesis, Glc-1P => dTDP-L-Rha (M00793)
